A KEGG organism pathway
Organism: Kaistella jeonii (Prokaryotes > Bacteria > Bacteroidota > Kaistella) (part 3 of 6)
Genes are placed on KEGG's reference pathway by orthology. The organism may not use every step.

Reaction sequence 38 (genes listed for only part of it)
4. UDP-2,3-bis(3-hydroxytetradecanoyl)glucosamine <=> Lipid X. UDP-2,3-bis(3-hydroxytetradecanoyl)glucosamine + H2O <=> UMP + Lipid X (R04549, EC 3.6.1.54). Catalysed by UDP-2,3-diacylglucosamine hydrolase: lpxH (NCTC13459_01173).
5. UDP-2,3-bis(3-hydroxytetradecanoyl)glucosamine + Lipid X <=> Lipid A disaccharide. UDP-2,3-bis(3-hydroxytetradecanoyl)glucosamine + Lipid X <=> UDP + Lipid A disaccharide (R04606, EC 2.4.1.182). Catalysed by lipid-A-disaccharide synthase: lpxB (NCTC13459_01581).
6. Lipid A disaccharide <=> 2,3,2'3'-Tetrakis(3-hydroxytetradecanoyl)-D-glucosaminyl-1,6-beta-D-glucosamine 1,4'-bisphosphate. ATP + Lipid A disaccharide <=> ADP + 2,3,2'3'-Tetrakis(3-hydroxytetradecanoyl)-D-glucosaminyl-1,6-beta-D-glucosamine 1,4'-bisphosphate (R04657, EC 2.7.1.130). Catalysed by tetraacyldisaccharide 4'-kinase: lpxK (NCTC13459_01519).
7. 2,3,2'3'-Tetrakis(3-hydroxytetradecanoyl)-D-glucosaminyl-1,6-beta-D-glucosamine 1,4'-bisphosphate <=> 3-Deoxy-D-manno-octulosonyl-lipid IV(A). 2,3,2'3'-Tetrakis(3-hydroxytetradecanoyl)-D-glucosaminyl-1,6-beta-D-glucosamine 1,4'-bisphosphate + CMP-3-deoxy-D-manno-octulosonate <=> 3-Deoxy-D-manno-octulosonyl-lipid IV(A) + CMP (R04658, EC 2.4.99.12). Catalysed by 3-deoxy-D-manno-octulosonic-acid transferase: waaA (NCTC13459_01748).
8. 3-Deoxy-D-manno-octulosonyl-lipid IV(A) <=> KDO2-lipid IVA. 3-Deoxy-D-manno-octulosonyl-lipid IV(A) + CMP-3-deoxy-D-manno-octulosonate <=> KDO2-lipid IVA + CMP (R05074, EC 2.4.99.13). Catalysed by 3-deoxy-D-manno-octulosonic-acid transferase: waaA.
9. KDO2-lipid IVA <=> Lauroyl-KDO2-lipid IV(A). Dodecanoyl-[acyl-carrier protein] + KDO2-lipid IVA <=> Lauroyl-KDO2-lipid IV(A) + Acyl-carrier protein (R05146, EC 2.3.1.241). Catalysed by Kdo2-lipid IVA lauroyltransferase/acyltransferase: NCTC13459_00159.
10. Lauroyl-KDO2-lipid IV(A) <=> KDO2-lipid A. Reaction R05075. No gene is listed for this step.

Reaction sequence 39 (genes listed for only part of it)
1. L-Aspartate <=> 4-Phospho-L-aspartate. ATP + L-Aspartate <=> ADP + 4-Phospho-L-aspartate (R00480, EC 2.7.2.4). Catalysed by aspartate kinase: thrA_2 (NCTC13459_02774); bifunctional aspartokinase / homoserine dehydrogenase 1: thrA_1 (NCTC13459_01669).
2. 4-Phospho-L-aspartate <=> L-Aspartate 4-semialdehyde. L-Aspartate 4-semialdehyde + Orthophosphate + NADP+ <=> 4-Phospho-L-aspartate + NADPH + H+ (R02291, EC 1.2.1.11). Catalysed by aspartate-semialdehyde dehydrogenase: asd (NCTC13459_01850).
3. L-Aspartate 4-semialdehyde <=> (2S,4S)-4-Hydroxy-2,3,4,5-tetrahydrodipicolinate. L-Aspartate 4-semialdehyde + Pyruvate <=> (2S,4S)-4-Hydroxy-2,3,4,5-tetrahydrodipicolinate + H2O (R10147, EC 4.3.3.7). Catalysed by 4-hydroxy-tetrahydrodipicolinate synthase: dapA (NCTC13459_02907).
4. (2S,4S)-4-Hydroxy-2,3,4,5-tetrahydrodipicolinate <=> 2,3,4,5-Tetrahydrodipicolinate. 2,3,4,5-Tetrahydrodipicolinate + NAD+ + H2O <=> (2S,4S)-4-Hydroxy-2,3,4,5-tetrahydrodipicolinate + NADH + H+ (R04198, EC 1.17.1.8). Catalysed by 4-hydroxy-tetrahydrodipicolinate reductase: dapB (NCTC13459_00134). Alternatively: 2,3,4,5-Tetrahydrodipicolinate + NADP+ + H2O <=> (2S,4S)-4-Hydroxy-2,3,4,5-tetrahydrodipicolinate + NADPH + H+ (R04199, EC 1.17.1.8). Catalysed by 4-hydroxy-tetrahydrodipicolinate reductase: dapB.
5. 2,3,4,5-Tetrahydrodipicolinate <=> N-Succinyl-2-L-amino-6-oxoheptanedioate. Succinyl-CoA + 2,3,4,5-Tetrahydrodipicolinate + H2O <=> CoA + N-Succinyl-2-L-amino-6-oxoheptanedioate (R04365, EC 2.3.1.117). Catalysed by 2,3,4,5-tetrahydropyridine-2,6-dicarboxylate N-succinyltransferase: dapD (NCTC13459_00212).
6. N-Succinyl-2-L-amino-6-oxoheptanedioate <=> N-Succinyl-LL-2,6-diaminoheptanedioate. N-Succinyl-LL-2,6-diaminoheptanedioate + 2-Oxoglutarate <=> N-Succinyl-2-L-amino-6-oxoheptanedioate + L-Glutamate (R04475, EC 2.6.1.17). Catalysed by acetylornithine/N-succinyldiaminopimelate aminotransferase: argD (NCTC13459_01144).
7. N-Succinyl-LL-2,6-diaminoheptanedioate <=> LL-2,6-Diaminoheptanedioate. Reaction R02734. No gene is listed for this step.
8. LL-2,6-Diaminoheptanedioate <=> meso-2,6-Diaminoheptanedioate (R02735, EC 5.1.1.7). Catalysed by diaminopimelate epimerase: dapF (NCTC13459_00071).
9. meso-2,6-Diaminoheptanedioate <=> L-Lysine. meso-2,6-Diaminoheptanedioate <=> L-Lysine + CO2 (R00451, EC 4.1.1.20). Catalysed by diaminopimelate decarboxylase: lysA (NCTC13459_02251).

Reaction sequence 40 (genes listed for only part of it)
1. GTP <=> 2,5-Diamino-6-(5-phospho-D-ribosylamino)pyrimidin-4(3H)-one. GTP + 4 H2O <=> Formate + 2,5-Diamino-6-(5-phospho-D-ribosylamino)pyrimidin-4(3H)-one + 2 Orthophosphate (R00425, EC 3.5.4.25). Catalysed by GTP cyclohydrolase II: ribA (NCTC13459_02408); 3,4-dihydroxy 2-butanone 4-phosphate synthase / GTP cyclohydrolase II: ribBA (NCTC13459_02630).
2. 2,5-Diamino-6-(5-phospho-D-ribosylamino)pyrimidin-4(3H)-one <=> 5-Amino-6-(5'-phosphoribosylamino)uracil. 2,5-Diamino-6-(5-phospho-D-ribosylamino)pyrimidin-4(3H)-one + H2O <=> 5-Amino-6-(5'-phosphoribosylamino)uracil + Ammonia (R03459, EC 3.5.4.26). Catalysed by diaminohydroxyphosphoribosylaminopyrimidine deaminase / 5-amino-6-(5-phosphoribosylamino)uracil reductase: ribD (NCTC13459_01079).
3. 5-Amino-6-(5'-phosphoribosylamino)uracil <=> 5-Amino-6-(5'-phospho-D-ribitylamino)uracil. 5-Amino-6-(5'-phospho-D-ribitylamino)uracil + NADP+ <=> 5-Amino-6-(5'-phosphoribosylamino)uracil + NADPH + H+ (R03458, EC 1.1.1.193). Catalysed by diaminohydroxyphosphoribosylaminopyrimidine deaminase / 5-amino-6-(5-phosphoribosylamino)uracil reductase: ribD.
4. 5-Amino-6-(5'-phospho-D-ribitylamino)uracil <=> 5-Amino-6-(1-D-ribitylamino)uracil. Reaction R07280. No gene is listed for this step.
5. New starting compound: D-Ribulose 5-phosphate <=> L-3,4-Dihydroxybutan-2-one 4-phosphate. D-Ribulose 5-phosphate <=> L-3,4-Dihydroxybutan-2-one 4-phosphate + Formate (R07281, EC 4.1.99.12). Catalysed by 3,4-dihydroxy 2-butanone 4-phosphate synthase / GTP cyclohydrolase II: ribBA.
6. 5-Amino-6-(1-D-ribitylamino)uracil + L-3,4-Dihydroxybutan-2-one 4-phosphate <=> 6,7-Dimethyl-8-(D-ribityl)lumazine. 5-Amino-6-(1-D-ribitylamino)uracil + L-3,4-Dihydroxybutan-2-one 4-phosphate <=> 6,7-Dimethyl-8-(D-ribityl)lumazine + 2 H2O + Orthophosphate (R04457, EC 2.5.1.78). Catalysed by 6,7-dimethyl-8-ribityllumazine synthase: ribH (NCTC13459_01900).
7. 6,7-Dimethyl-8-(D-ribityl)lumazine <=> Riboflavin. 2 6,7-Dimethyl-8-(D-ribityl)lumazine <=> Riboflavin + 5-Amino-6-(1-D-ribitylamino)uracil (R00066, EC 2.5.1.9). Catalysed by riboflavin synthase: ribE (NCTC13459_01486).
8. Riboflavin <=> FMN. ATP + Riboflavin <=> ADP + FMN (R00549, EC 2.7.1.26). Catalysed by riboflavin kinase / FMN adenylyltransferase: ribF (NCTC13459_00695).
9. FMN <=> FAD. ATP + FMN <=> Diphosphate + FAD (R00161, EC 2.7.7.2). Catalysed by riboflavin kinase / FMN adenylyltransferase: ribF.

Reaction sequence 41 (genes listed for only part of it)
1. Chorismate <=> Isochorismate (R01717, EC 5.4.4.2). Catalysed by isochorismate synthase: entC (NCTC13459_01282).
2. Isochorismate <=> 2-Succinyl-5-enolpyruvyl-6-hydroxy-3-cyclohexene-1-carboxylate. Isochorismate + 2-Oxoglutarate <=> 2-Succinyl-5-enolpyruvyl-6-hydroxy-3-cyclohexene-1-carboxylate + CO2 (R08165, EC 2.2.1.9). Catalysed by 2-succinyl-5-enolpyruvyl-6-hydroxy-3-cyclohexene-1-carboxylate synthase: menD (NCTC13459_01943).
3. 2-Succinyl-5-enolpyruvyl-6-hydroxy-3-cyclohexene-1-carboxylate <=> (1R,6R)-6-Hydroxy-2-succinylcyclohexa-2,4-diene-1-carboxylate. Reaction R08166. No gene is listed for this step.
4. (1R,6R)-6-Hydroxy-2-succinylcyclohexa-2,4-diene-1-carboxylate <=> 2-Succinylbenzoate. 2-Succinylbenzoate + H2O <=> (1R,6R)-6-Hydroxy-2-succinylcyclohexa-2,4-diene-1-carboxylate (R04031, EC 4.2.1.113). Catalysed by o-succinylbenzoate synthase: ykfB (NCTC13459_02770).
5. 2-Succinylbenzoate <=> 2-Succinylbenzoyl-CoA. ATP + 2-Succinylbenzoate + CoA <=> AMP + Diphosphate + 2-Succinylbenzoyl-CoA (R04030, EC 6.2.1.26). Catalysed by o-succinylbenzoate---CoA ligase: menE (NCTC13459_02450).
6. 2-Succinylbenzoyl-CoA <=> 1,4-Dihydroxy-2-naphthoyl-CoA. 2-Succinylbenzoyl-CoA <=> 1,4-Dihydroxy-2-naphthoyl-CoA + H2O (R07263, EC 4.1.3.36). Catalysed by naphthoate synthase: menB (NCTC13459_00784).
7. 1,4-Dihydroxy-2-naphthoyl-CoA <=> 1,4-Dihydroxy-2-naphthoate. 1,4-Dihydroxy-2-naphthoyl-CoA + H2O <=> 1,4-Dihydroxy-2-naphthoate + CoA (R07262, EC 3.1.2.28). Catalysed by 1,4-dihydroxy-2-naphthoyl-CoA hydrolase: ydiI (NCTC13459_01283).
8. 1,4-Dihydroxy-2-naphthoate + all-trans-Polyprenyl diphosphate <=> Demethylmenaquinol. all-trans-Polyprenyl diphosphate + 1,4-Dihydroxy-2-naphthoate <=> Demethylmenaquinol + Diphosphate + CO2 (R10757, EC 2.5.1.74). Catalysed by 1,4-dihydroxy-2-naphthoate polyprenyltransferase: menA (NCTC13459_00783).
9. Demethylmenaquinol <=> Menaquinol. Demethylmenaquinol + S-Adenosyl-L-methionine <=> Menaquinol + S-Adenosyl-L-homocysteine (R09736, EC 2.1.1.163). Catalysed by demethylmenaquinone methyltransferase / 2-methoxy-6-polyprenyl-1,4-benzoquinol methylase: ubiE_2 (NCTC13459_03096).

Reaction sequence 42 (genes listed for only part of it)
1. Malonyl-[acyl-carrier protein] <=> Malonyl-[acp] methyl ester. Reaction R09543. No gene is listed for this step.
2. Malonyl-[acp] methyl ester <=> 3-Ketoglutaryl-[acp] methyl ester. Malonyl-[acp] methyl ester + Malonyl-[acyl-carrier protein] <=> 3-Ketoglutaryl-[acp] methyl ester + CO2 + Acyl-carrier protein (R10115, EC 2.3.1.179, 2.3.1.41). Catalysed by 3-oxoacyl-[acyl-carrier-protein] synthase I: fabB; 3-oxoacyl-[acyl-carrier-protein] synthase II: fabF.
3. 3-Ketoglutaryl-[acp] methyl ester <=> 3-Hydroxyglutaryl-[acp] methyl ester. 3-Ketoglutaryl-[acp] methyl ester + NADPH + H+ <=> 3-Hydroxyglutaryl-[acp] methyl ester + NADP+ (R10116, EC 1.1.1.100). Catalysed by 3-oxoacyl-[acyl-carrier protein] reductase: fabG_2, fabG_3, fabG_4.
4. 3-Hydroxyglutaryl-[acp] methyl ester <=> Enoylglutaryl-[acp] methyl ester. 3-Hydroxyglutaryl-[acp] methyl ester <=> Enoylglutaryl-[acp] methyl ester + H2O (R10117, EC 4.2.1.59). Catalysed by 3-hydroxyacyl-[acyl-carrier-protein] dehydratase: fabZ.
5. Enoylglutaryl-[acp] methyl ester <=> Glutaryl-[acp] methyl ester. Enoylglutaryl-[acp] methyl ester + NADPH + H+ <=> Glutaryl-[acp] methyl ester + NADP+ (R10118, EC 1.3.1.10). Catalysed by enoyl-[acyl-carrier protein] reductase I: fabI.
6. Glutaryl-[acp] methyl ester <=> 3-Ketopimeloyl-[acp] methyl ester. Glutaryl-[acp] methyl ester + Malonyl-[acyl-carrier protein] <=> 3-Ketopimeloyl-[acp] methyl ester + CO2 + Acyl-carrier protein (R10119, EC 2.3.1.179, 2.3.1.41). Catalysed by 3-oxoacyl-[acyl-carrier-protein] synthase I: fabB; 3-oxoacyl-[acyl-carrier-protein] synthase II: fabF.
7. 3-Ketopimeloyl-[acp] methyl ester <=> 3-Hydroxypimeloyl-[acp] methyl ester. 3-Ketopimeloyl-[acp] methyl ester + NADPH + H+ <=> 3-Hydroxypimeloyl-[acp] methyl ester + NADP+ (R10120, EC 1.1.1.100). Catalysed by 3-oxoacyl-[acyl-carrier protein] reductase: fabG_2, fabG_3, fabG_4.
8. 3-Hydroxypimeloyl-[acp] methyl ester <=> Enoylpimeloyl-[acp] methyl ester. 3-Hydroxypimeloyl-[acp] methyl ester <=> Enoylpimeloyl-[acp] methyl ester + H2O (R10121, EC 4.2.1.59). Catalysed by 3-hydroxyacyl-[acyl-carrier-protein] dehydratase: fabZ.
9. Enoylpimeloyl-[acp] methyl ester <=> Pimeloyl-[acyl-carrier protein] methyl ester. Enoylpimeloyl-[acp] methyl ester + NADPH + H+ <=> Pimeloyl-[acyl-carrier protein] methyl ester + NADP+ (R10122, EC 1.3.1.10). Catalysed by enoyl-[acyl-carrier protein] reductase I: fabI.
10. Pimeloyl-[acyl-carrier protein] methyl ester <=> Pimeloyl-[acyl-carrier protein]. Reaction R09725. No gene is listed for this step.

Reaction sequence 43 (genes listed for only part of it)
1. Phenylacetic acid <=> Phenylacetyl-CoA. Reaction R02539. No gene is listed for this step.
2. Phenylacetyl-CoA <=> 2-(1,2-Epoxy-1,2-dihydrophenyl)acetyl-CoA. Phenylacetyl-CoA + Oxygen + NADPH + H+ <=> 2-(1,2-Epoxy-1,2-dihydrophenyl)acetyl-CoA + H2O + NADP+ (R09838, EC 1.14.13.149). Catalysed by ring-1,2-phenylacetyl-CoA epoxidase subunit PaaA: paaA (NCTC13459_02481); ring-1,2-phenylacetyl-CoA epoxidase subunit PaaB: NCTC13459_01533; ring-1,2-phenylacetyl-CoA epoxidase subunit PaaC: paaC (NCTC13459_01534); ring-1,2-phenylacetyl-CoA epoxidase subunit PaaD: NCTC13459_01535; ring-1,2-phenylacetyl-CoA epoxidase subunit PaaE: hmp_1 (NCTC13459_00362), hmp_2 (NCTC13459_02483).
3. 2-(1,2-Epoxy-1,2-dihydrophenyl)acetyl-CoA <=> 2-Oxepin-2(3H)-ylideneacetyl-CoA (R09837, EC 5.3.3.18). Catalysed by 2-(1,2-epoxy-1,2-dihydrophenyl)acetyl-CoA isomerase: echA8_1 (NCTC13459_01536).
4. 2-Oxepin-2(3H)-ylideneacetyl-CoA <=> 3-Oxo-5,6-dehydrosuberyl-CoA semialdehyde. 2-Oxepin-2(3H)-ylideneacetyl-CoA + H2O <=> 3-Oxo-5,6-dehydrosuberyl-CoA semialdehyde (R09836, EC 3.3.2.12). Catalysed by oxepin-CoA hydrolase / 3-oxo-5,6-dehydrosuberyl-CoA semialdehyde dehydrogenase: boxD (NCTC13459_01595).
5. 3-Oxo-5,6-dehydrosuberyl-CoA semialdehyde <=> 3-Oxo-5,6-dehydrosuberyl-CoA. 3-Oxo-5,6-dehydrosuberyl-CoA semialdehyde + NADP+ + H2O <=> 3-Oxo-5,6-dehydrosuberyl-CoA + NADPH + H+ (R09820, EC 1.2.1.91). Catalysed by oxepin-CoA hydrolase / 3-oxo-5,6-dehydrosuberyl-CoA semialdehyde dehydrogenase: boxD.
6. 3-Oxo-5,6-dehydrosuberyl-CoA <=> 5-Carboxy-2-pentenoyl-CoA. 3-Oxo-5,6-dehydrosuberyl-CoA + CoA <=> 5-Carboxy-2-pentenoyl-CoA + Acetyl-CoA (R09839, EC 2.3.1.223). Catalysed by 2-(1,2-epoxy-1,2-dihydrophenyl)acetyl-CoA isomerase: echA8_1.
7. 5-Carboxy-2-pentenoyl-CoA <=> (3S)-3-Hydroxyadipyl-CoA. Reaction R06942. No gene is listed for this step.
8. (3S)-3-Hydroxyadipyl-CoA <=> 3-Oxoadipyl-CoA. (3S)-3-Hydroxyadipyl-CoA + NAD+ <=> 3-Oxoadipyl-CoA + NADH + H+ (R06941, EC 1.1.1.157, 1.1.1.35). Catalysed by 3-hydroxyacyl-CoA dehydrogenase: fadB2 (NCTC13459_00990); 3-hydroxybutyryl-CoA dehydrogenase: fadB2 (NCTC13459_00990), paaH_1 (NCTC13459_00313), paaH_2 (NCTC13459_01537).
9. 3-Oxoadipyl-CoA <=> Succinyl-CoA. Succinyl-CoA + Acetyl-CoA <=> CoA + 3-Oxoadipyl-CoA (R00829, EC 2.3.1.16). Catalysed by acetyl-CoA acyltransferase: thlA_1 (NCTC13459_00356).

Reaction sequence 44 (genes listed for only part of it)
1. L-Aspartate <=> 4-Phospho-L-aspartate. Reaction R00480 (thrA_2, thrA_1), as in step 1 of reaction sequence 39.
2. 4-Phospho-L-aspartate <=> L-Aspartate 4-semialdehyde. Reaction R02291 (asd), as in step 2 of reaction sequence 39.
3. L-Aspartate 4-semialdehyde <=> L-Homoserine. L-Homoserine + NAD+ <=> L-Aspartate 4-semialdehyde + NADH + H+ (R01773, EC 1.1.1.3). Catalysed by bifunctional aspartokinase / homoserine dehydrogenase 1: thrA_1. Alternatively: L-Homoserine + NADP+ <=> L-Aspartate 4-semialdehyde + NADPH + H+ (R01775, EC 1.1.1.3). Catalysed by bifunctional aspartokinase / homoserine dehydrogenase 1: thrA_1.
4. L-Homoserine <=> O-Succinyl-L-homoserine. Succinyl-CoA + L-Homoserine <=> CoA + O-Succinyl-L-homoserine (R01777, EC 2.3.1.46). Catalysed by homoserine O-acetyltransferase/O-succinyltransferase: metX (NCTC13459_01670).
5. O-Succinyl-L-homoserine <=> L-Cystathionine. Reaction R03260. No gene is listed for this step.
6. From the product of step 3: L-Homoserine <=> O-Phospho-L-homoserine. Reaction R01771. No gene is listed for this step.
7. O-Phospho-L-homoserine <=> L-Cystathionine. Reaction R13363. No gene is listed for this step.
8. L-Cystathionine <=> L-Homocysteine. Reaction R01286. No gene is listed for this step.
9. L-Homocysteine <=> L-Methionine. 5-Methyltetrahydrofolate + L-Homocysteine <=> Tetrahydrofolate + L-Methionine (R00946, EC 2.1.1.13). Catalysed by 5-methyltetrahydrofolate--homocysteine methyltransferase: metH_1 (NCTC13459_01665), metH_2 (NCTC13459_01667).

Reaction sequence 45 (genes listed for only part of it)
1. GTP <=> Formamidopyrimidine nucleoside triphosphate. Reaction R00428 (folE), as in step 1 of reaction sequence 37.
2. Formamidopyrimidine nucleoside triphosphate <=> 2,5-Diaminopyrimidine nucleoside triphosphate. Reaction R05046 (folE), as in step 2 of reaction sequence 37.
3. 2,5-Diaminopyrimidine nucleoside triphosphate <=> 2,5-Diamino-6-(5'-triphosphoryl-3',4'-trihydroxy-2'-oxopentyl)-amino-4-oxopyrimidine. Reaction R05048 (folE), as in step 3 of reaction sequence 37.
4. 2,5-Diamino-6-(5'-triphosphoryl-3',4'-trihydroxy-2'-oxopentyl)-amino-4-oxopyrimidine <=> 7,8-Dihydroneopterin 3'-triphosphate. Reaction R04639 (folE), as in step 4 of reaction sequence 37.
5. 7,8-Dihydroneopterin 3'-triphosphate <=> 6-Carboxy-5,6,7,8-tetrahydropterin. 7,8-Dihydroneopterin 3'-triphosphate + H2O <=> 6-Carboxy-5,6,7,8-tetrahydropterin + Acetaldehyde + Triphosphate (R09959, EC 4.1.2.50). Catalysed by 6-pyruvoyltetrahydropterin/6-carboxytetrahydropterin synthase: NCTC13459_01174.
6. 6-Carboxy-5,6,7,8-tetrahydropterin <=> 7-Carboxy-7-carbaguanine. 6-Carboxy-5,6,7,8-tetrahydropterin <=> 7-Carboxy-7-carbaguanine + Ammonia (R10002, EC 4.3.99.3). Catalysed by 7-carboxy-7-deazaguanine synthase: queE (NCTC13459_02288).
7. 7-Carboxy-7-carbaguanine <=> 7-Cyano-7-carbaguanine. Reaction R09978. No gene is listed for this step.
8. 7-Cyano-7-carbaguanine <=> 7-Aminomethyl-7-carbaguanine. Reaction R07605. No gene is listed for this step.

Reaction sequence 46 (genes listed for only part of it)
1. Oxaloacetate + Propanoyl-CoA <=> 2-Methylcitrate. Reaction R00931. No gene is listed for this step.
2. 2-Methylcitrate <=> 2-Methyl-trans-aconitate. Reaction R11263. No gene is listed for this step.
3. 2-Methyl-trans-aconitate <=> (Z)-But-2-ene-1,2,3-tricarboxylate. Reaction R11264. No gene is listed for this step.
4. (Z)-But-2-ene-1,2,3-tricarboxylate <=> (2S,3R)-3-Hydroxybutane-1,2,3-tricarboxylate. (2S,3R)-3-Hydroxybutane-1,2,3-tricarboxylate <=> (Z)-But-2-ene-1,2,3-tricarboxylate + H2O (R04425, EC 4.2.1.99). Catalysed by aconitate hydratase A / 2-methylisocitrate dehydratase: acn.
5. (2S,3R)-3-Hydroxybutane-1,2,3-tricarboxylate <=> Succinate. (2S,3R)-3-Hydroxybutane-1,2,3-tricarboxylate <=> Pyruvate + Succinate (R00409, EC 4.1.3.30). Catalysed by isocitrate/methylisocitrate lyase: aceA.
6. Succinate <=> Fumarate. Reaction R02164 (frdA, frdB, NCTC13459_01579), as in step 8 of reaction sequence 2.
7. Fumarate <=> (S)-Malate. Reaction R01082 (fumC), as in step 9 of reaction sequence 2.
8. (S)-Malate <=> Oxaloacetate. Reaction R00342 (mdh), as in step 10 of reaction sequence 2. Alternatively: Reaction R00361 (mqo), as in step 10 of reaction sequence 2.

Reaction sequence 47 (genes listed for only part of it)
1. Phosphoenolpyruvate + D-Erythrose 4-phosphate <=> 2-Dehydro-3-deoxy-D-arabino-heptonate 7-phosphate. Reaction R01826. No gene is listed for this step.
2. 2-Dehydro-3-deoxy-D-arabino-heptonate 7-phosphate <=> 3-Dehydroquinate. 2-Dehydro-3-deoxy-D-arabino-heptonate 7-phosphate <=> 3-Dehydroquinate + Orthophosphate (R03083, EC 4.2.3.4). Catalysed by 3-dehydroquinate synthase: aroB (NCTC13459_00170).
3. 3-Dehydroquinate <=> 3-Dehydroshikimate. 3-Dehydroquinate <=> 3-Dehydroshikimate + H2O (R03084, EC 4.2.1.10). Catalysed by 3-dehydroquinate dehydratase II: aroQ (NCTC13459_01696).
4. 3-Dehydroshikimate <=> Shikimate. Reaction R02413. No gene is listed for this step.
5. Shikimate <=> Shikimate 3-phosphate. ATP + Shikimate <=> ADP + Shikimate 3-phosphate (R02412, EC 2.7.1.71). Catalysed by shikimate kinase: aroK (NCTC13459_02914).
6. Shikimate 3-phosphate <=> 5-O-(1-Carboxyvinyl)-3-phosphoshikimate. Phosphoenolpyruvate + Shikimate 3-phosphate <=> Orthophosphate + 5-O-(1-Carboxyvinyl)-3-phosphoshikimate (R03460, EC 2.5.1.19). Catalysed by 3-phosphoshikimate 1-carboxyvinyltransferase: aroA (NCTC13459_01659).
7. 5-O-(1-Carboxyvinyl)-3-phosphoshikimate <=> Chorismate. 5-O-(1-Carboxyvinyl)-3-phosphoshikimate <=> Chorismate + Orthophosphate (R01714, EC 4.2.3.5). Catalysed by chorismate synthase: aroC (NCTC13459_02623).

Reaction sequence 48 (genes listed for only part of it)
1. UDP <=> dUDP. Reaction R02018 (nrdE, nrdE2, nrdB), as in step 7 of reaction sequence 8.
2. dUDP <=> dUTP. Reaction R02331 (ndk), as in step 8 of reaction sequence 8.
3. dUTP <=> dUMP. dUTP + H2O <=> dUMP + Diphosphate (R02100, EC 3.6.1.23). Catalysed by dUTP diphosphatase: dut (NCTC13459_02415).
4. dUMP <=> dTMP. dUMP + 5,10-Methylenetetrahydrofolate <=> Dihydrofolate + dTMP (R02101, EC 2.1.1.45). Catalysed by thymidylate synthase: thyA (NCTC13459_01293).
5. dTMP <=> dTDP. Reaction R02094. No gene is listed for this step.
6. dTDP <=> dTTP. ATP + dTDP <=> ADP + dTTP (R02093, EC 2.7.4.6). Catalysed by nucleoside-diphosphate kinase: ndk.

Reaction sequence 49 (genes listed for only part of it)
1. L-Tyrosine <=> 3-(4-Hydroxyphenyl)pyruvate. L-Tyrosine + 2-Oxoglutarate <=> 3-(4-Hydroxyphenyl)pyruvate + L-Glutamate (R00734, EC 2.6.1.1, 2.6.1.9). Catalysed by aspartate aminotransferase: NCTC13459_00637, NCTC13459_00773, aspC (NCTC13459_01506); histidinol-phosphate aminotransferase: hisC.
2. 3-(4-Hydroxyphenyl)pyruvate <=> Homogentisate. 3-(4-Hydroxyphenyl)pyruvate + Oxygen <=> Homogentisate + CO2 (R02521, EC 1.13.11.27). Catalysed by 4-hydroxyphenylpyruvate dioxygenase: hpd (NCTC13459_02872).
3. Homogentisate <=> 4-Maleylacetoacetate. Homogentisate + Oxygen <=> 4-Maleylacetoacetate (R02519, EC 1.13.11.5). Catalysed by homogentisate 1,2-dioxygenase: NCTC13459_02875.
4. 4-Maleylacetoacetate <=> 4-Fumarylacetoacetate. Reaction R03181. No gene is listed for this step.
5. 4-Fumarylacetoacetate <=> Acetoacetate + Fumarate. Acetoacetate + Fumarate <=> 4-Fumarylacetoacetate + H2O (R01364, EC 3.7.1.2). Catalysed by fumarylacetoacetase: NCTC13459_02870.

Reaction sequence 50 (genes listed for only part of it)
1. L-Valine <=> 3-Methyl-2-oxobutanoic acid. L-Valine + 2-Oxoglutarate <=> 3-Methyl-2-oxobutanoic acid + L-Glutamate (R01214, EC 2.6.1.42). Catalysed by branched-chain amino acid aminotransferase: ilvE (NCTC13459_00631).
2. 3-Methyl-2-oxobutanoic acid <=> 2-Dehydropantoate. 5,10-Methylenetetrahydrofolate + 3-Methyl-2-oxobutanoic acid + H2O <=> Tetrahydrofolate + 2-Dehydropantoate (R01226, EC 2.1.2.11). Catalysed by 3-methyl-2-oxobutanoate hydroxymethyltransferase: panB (NCTC13459_02320).
3. 2-Dehydropantoate <=> (R)-Pantoate. Reaction R02472. No gene is listed for this step.
4. New starting compound: L-Aspartate <=> beta-Alanine. L-Aspartate <=> beta-Alanine + CO2 (R00489, EC 4.1.1.11). Catalysed by aspartate 1-decarboxylase: panD (NCTC13459_01138).
5. (R)-Pantoate + beta-Alanine <=> Pantothenate. ATP + (R)-Pantoate + beta-Alanine <=> AMP + Diphosphate + Pantothenate (R02473, EC 6.3.2.1). Catalysed by pantoate--beta-alanine ligase: panC (NCTC13459_02918).

Reaction sequence 51 (genes listed for only part of it)
1. Acetyl-CoA <=> Acetoacetyl-CoA. 2 Acetyl-CoA <=> CoA + Acetoacetyl-CoA (R00238, EC 2.3.1.16, 2.3.1.9). Catalysed by acetyl-CoA C-acetyltransferase: thlA_2 (NCTC13459_00378); acetyl-CoA acyltransferase: thlA_1.
2. Acetoacetyl-CoA + Acetyl-CoA <=> (S)-3-Hydroxy-3-methylglutaryl-CoA. Reaction R01978. No gene is listed for this step.
3. (S)-3-Hydroxy-3-methylglutaryl-CoA <=> (R)-Mevalonate. Reaction R02082. No gene is listed for this step.
4. (R)-Mevalonate <=> (R)-5-Phosphomevalonate. ATP + (R)-Mevalonate <=> ADP + (R)-5-Phosphomevalonate (R02245, EC 2.7.1.36). Catalysed by mevalonate kinase: NCTC13459_00380.
5. (R)-5-Phosphomevalonate <=> (R)-5-Diphosphomevalonate. Reaction R03245. No gene is listed for this step.
6. (R)-5-Diphosphomevalonate <=> Isopentenyl diphosphate. ATP + (R)-5-Diphosphomevalonate <=> ADP + Orthophosphate + Isopentenyl diphosphate + CO2 (R01121, EC 4.1.1.33). Catalysed by diphosphomevalonate decarboxylase: NCTC13459_02787.
7. Isopentenyl diphosphate <=> Dimethylallyl diphosphate (R01123, EC 5.3.3.2). Catalysed by isopentenyl-diphosphate Delta-isomerase: idi (NCTC13459_03109).

Reaction sequence 52 (genes listed for only part of it)
1. D-Fructose 6-phosphate <=> D-Glucosamine 6-phosphate. L-Glutamine + D-Fructose 6-phosphate <=> L-Glutamate + D-Glucosamine 6-phosphate (R00768, EC 2.6.1.16). Catalysed by glutamine---fructose-6-phosphate transaminase (isomerizing): glmS (NCTC13459_02921).
2. D-Glucosamine 6-phosphate <=> alpha-D-Glucosamine 1-phosphate. Reaction R02060. No gene is listed for this step.
3. alpha-D-Glucosamine 1-phosphate <=> N-Acetyl-alpha-D-glucosamine 1-phosphate. Reaction R05332. No gene is listed for this step.
4. N-Acetyl-alpha-D-glucosamine 1-phosphate <=> UDP-N-acetyl-alpha-D-glucosamine. Reaction R00416. No gene is listed for this step.
5. UDP-N-acetyl-alpha-D-glucosamine <=> UDP-N-acetyl-3-(1-carboxyvinyl)-D-glucosamine. Phosphoenolpyruvate + UDP-N-acetyl-alpha-D-glucosamine <=> UDP-N-acetyl-3-(1-carboxyvinyl)-D-glucosamine + Orthophosphate (R00660, EC 2.5.1.7). Catalysed by UDP-N-acetylglucosamine 1-carboxyvinyltransferase: murA (NCTC13459_01197).
6. UDP-N-acetyl-3-(1-carboxyvinyl)-D-glucosamine <=> UDP-N-acetylmuramate. UDP-N-acetylmuramate + NAD+ <=> UDP-N-acetyl-3-(1-carboxyvinyl)-D-glucosamine + NADH + H+ (R03191, EC 1.3.1.98). Catalysed by UDP-N-acetylmuramate dehydrogenase: murB (NCTC13459_01504). Alternatively: UDP-N-acetylmuramate + NADP+ <=> UDP-N-acetyl-3-(1-carboxyvinyl)-D-glucosamine + NADPH + H+ (R03192, EC 1.3.1.98). Catalysed by UDP-N-acetylmuramate dehydrogenase: murB.

Reaction sequence 53
1. Chorismate <=> Prephenate (R01715, EC 5.4.99.5). Catalysed by chorismate mutase: aroF (NCTC13459_00621).
2. Prephenate <=> Phenylpyruvate. Prephenate <=> Phenylpyruvate + H2O + CO2 (R01373, EC 4.2.1.51). Catalysed by prephenate dehydratase: pheA (NCTC13459_03117).
3. Phenylpyruvate <=> L-Phenylalanine. L-Phenylalanine + 2-Oxoglutarate <=> Phenylpyruvate + L-Glutamate (R00694, EC 2.6.1.1, 2.6.1.9). Catalysed by aspartate aminotransferase: NCTC13459_00637, NCTC13459_00773, aspC; histidinol-phosphate aminotransferase: hisC.

Reaction sequence 54
1. Phosphoenolpyruvate <=> Oxaloacetate. Orthophosphate + Oxaloacetate <=> H2O + Phosphoenolpyruvate + CO2 (R00345, EC 4.1.1.31). Catalysed by phosphoenolpyruvate carboxylase: ppc (NCTC13459_00061).
2. Oxaloacetate <=> L-Aspartate. L-Aspartate + 2-Oxoglutarate <=> Oxaloacetate + L-Glutamate (R00355, EC 2.6.1.1). Catalysed by aspartate aminotransferase: NCTC13459_00637, NCTC13459_00773, aspC.
3. L-Aspartate <=> Oxaloacetate. Reaction R00355 (NCTC13459_00637, NCTC13459_00773, aspC), as in step 2 of reaction sequence 54.
4. Oxaloacetate <=> Phosphoenolpyruvate. Reaction R00341 (pckA), as in step 1 of reaction sequence 9.

Reaction sequence 55 (genes listed for only part of it)
1. Nitrate <=> Nitrite. Reaction R00798. No gene is listed for this step.
2. Nitrite <=> Nitric oxide. Nitric oxide + H2O + Ferricytochrome c <=> Nitrite + Ferrocytochrome c + H+ (R00783, EC 1.7.2.1). Catalysed by nitrite reductase (NO-forming): aniA (NCTC13459_01547). Alternatively: Nitric oxide + H2O + Oxidized azurin <=> Nitrite + Reduced azurin + H+ (R00785, EC 1.7.2.1). Catalysed by nitrite reductase (NO-forming): aniA.
3. Nitric oxide <=> Nitrous oxide. Reaction R00294. No gene is listed for this step.
4. Nitrous oxide <=> Nitrogen. Nitrogen + 2 Ferricytochrome c + H2O <=> Nitrous oxide + 2 Ferrocytochrome c + 2 H+ (R02804, EC 1.7.2.4). Catalysed by nitrous-oxide reductase: nosZ (NCTC13459_01439).

Reaction sequence 56 (genes listed for only part of it)
1. UDP-N-acetyl-alpha-D-glucosamine <=> UDP-N-acetyl-2-amino-2-deoxy-D-glucuronate. UDP-N-acetyl-alpha-D-glucosamine + 2 NAD+ + H2O <=> UDP-N-acetyl-2-amino-2-deoxy-D-glucuronate + 2 NADH + 2 H+ (R00421, EC 1.1.1.136). Catalysed by UDP-N-acetyl-D-glucosamine/UDP-N-acetyl-D-galactosamine dehydrogenase: tuaD_2 (NCTC13459_02654).
2. UDP-N-acetyl-2-amino-2-deoxy-D-glucuronate <=> UDP-2-acetamido-2-deoxy-alpha-D-ribo-hex-3-uluronate. Reaction R10140. No gene is listed for this step.
3. UDP-2-acetamido-2-deoxy-alpha-D-ribo-hex-3-uluronate <=> UDP-2-acetamido-3-amino-2,3-dideoxy-alpha-D-glucuronate. UDP-2-acetamido-2-deoxy-alpha-D-ribo-hex-3-uluronate + L-Glutamate <=> UDP-2-acetamido-3-amino-2,3-dideoxy-alpha-D-glucuronate + 2-Oxoglutarate (R10141, EC 2.6.1.98). Catalysed by UDP-2-acetamido-2-deoxy-ribo-hexuluronate aminotransferase: arnB_1 (NCTC13459_00064).
4. UDP-2-acetamido-3-amino-2,3-dideoxy-alpha-D-glucuronate <=> UDP-2,3-diacetamido-2,3-dideoxy-alpha-D-glucuronate. Acetyl-CoA + UDP-2-acetamido-3-amino-2,3-dideoxy-alpha-D-glucuronate <=> CoA + UDP-2,3-diacetamido-2,3-dideoxy-alpha-D-glucuronate (R10100, EC 2.3.1.201). Catalysed by UDP-2-acetamido-3-amino-2,3-dideoxy-glucuronate N-acetyltransferase: NCTC13459_02660.
5. UDP-2,3-diacetamido-2,3-dideoxy-alpha-D-glucuronate <=> UDP-2,3-diacetamido-2,3-dideoxy-alpha-D-mannuronate. Reaction R09600. No gene is listed for this step.

Reaction sequence 57 (genes listed for only part of it)
1. 1,6-Anhydro-N-acetyl-beta-muramate <=> N-Acetylmuramic acid 6-phosphate. ATP + 1,6-Anhydro-N-acetyl-beta-muramate + H2O <=> ADP + N-Acetylmuramic acid 6-phosphate (R12755, EC 2.7.1.170). Catalysed by anhydro-N-acetylmuramic acid kinase: anmK (NCTC13459_00677).
2. N-Acetylmuramic acid 6-phosphate <=> N-Acetylmuramate. Reaction R11785. No gene is listed for this step.
3. N-Acetylmuramate <=> N-Acetylmuramic acid alpha-1-phosphate. N-Acetylmuramate + ATP <=> N-Acetylmuramic acid alpha-1-phosphate + ADP (R11024, EC 2.7.1.221). Catalysed by N-acetylmuramate 1-kinase: NCTC13459_01854.
4. N-Acetylmuramic acid alpha-1-phosphate <=> UDP-N-acetylmuramate. N-Acetylmuramic acid alpha-1-phosphate + UTP <=> UDP-N-acetylmuramate + Diphosphate (R11025, EC 2.7.7.99). Catalysed by N-acetyl-alpha-D-muramate 1-phosphate uridylyltransferase: rfbF (NCTC13459_01857).

Reaction sequence 58 (genes listed for only part of it)
1. 3-Phospho-D-glycerate <=> 3-Phosphonooxypyruvate. 3-Phospho-D-glycerate + NAD+ <=> 3-Phosphonooxypyruvate + NADH + H+ (R01513, EC 1.1.1.95). Catalysed by D-3-phosphoglycerate dehydrogenase / 2-oxoglutarate reductase: serA_1 (NCTC13459_00464), serA_2 (NCTC13459_02326), serA_3 (NCTC13459_03111).
2. 3-Phosphonooxypyruvate <=> O-Phospho-L-serine. O-Phospho-L-serine + 2-Oxoglutarate <=> 3-Phosphonooxypyruvate + L-Glutamate (R04173, EC 2.6.1.52). Catalysed by phosphoserine aminotransferase: serC (NCTC13459_00465).
3. O-Phospho-L-serine <=> L-Serine. Reaction R00582. No gene is listed for this step.

Name of this pathway: Metabolic pathways - Kaistella jeonii
KEGG pathway cjg01100
